Path2Models BMID000000140745: Glycosphingolipid biosynthesis - ganglio series
Organism: Vibrio cholerae serotype O1 (strain MJ-1236)
2 reactions and 2 genes.
The model assigns no subsystems; reactions are grouped by the KEGG pathway of their KEGG reaction, so a group may be only a fragment of its pathway. Arrows are two-way because the pipeline did not curate directions.

1. (N-Acetylneuraminyl)-galactosylglucosylceramide N-acetylgalactosaminyltransferase, EC 2.4.1.165, 2.4.1.92
   H(+) + UDP + beta-D-GalNAc-(1->4)-[alpha-Neu5Ac-(2->3)]-beta-D-Gal-(1->4)-beta-D-Glc-(1<->1')-Cer ⇌ UDP-N-acetyl-alpha-D-galactosamine + alpha-N-acetylneuraminyl-(2->3)-alpha-D-galactosyl-(1->4)-beta-D-glucosyl-(1<->1)-ceramide  (intracellular)
   Genes: VCD_002121 or VCD_003796

2. N-Acetyl-D-galactosaminyl-(N-acetylneuraminyl)-D-galactosyl-D- glucosylceramide N-acetylhexosaminohydrolase, EC 3.2.1.52
   H2O + beta-D-GalNAc-(1->4)-[alpha-Neu5Ac-(2->3)]-beta-D-Gal-(1->4)-beta-D-Glc-(1<->1')-Cer ⇌ N-acetyl-D-galactosamine + alpha-N-acetylneuraminyl-(2->3)-alpha-D-galactosyl-(1->4)-beta-D-glucosyl-(1<->1)-ceramide  (intracellular)
   Genes: VCD_002121 or VCD_003796